Zeatin biosynthesis in Helicobacter pylori GAM80Ai
Subsystem of AGORA2 Helicobacter pylori GAM80Ai, a genome-scale metabolic model of Helicobacter pylori GAM80Ai, version 2.01. It holds 3 reactions and 3 genes.
Reactions are grouped by the subsystem they have in other AGORA2 strains.

- ATP + Dimethylallyl diphosphate + H+ ⇌ Isopentenyladenosine-5-triphosphate + Diphosphate in the cytoplasm. 2-Isopentenyl-diphosphate:ATP delta2-isopentenyltransferase, encoded by HMPREF1426_RS08330 or WP_001964188.1.
- O-Acetyl-L-serine + trans-Zeatin ⇌ Acetate + H+ + Lupinate in the cytoplasm. O-Acetyl-L-serine acetate-lyase (adding N6-substituted adenine), encoded by WP_001963469.1.
- ADP + Dimethylallyl diphosphate + H+ ⇌ Isopnetenyladenosine-5-diphosphate + Diphosphate in the cytoplasm. 2-Isopentenyl-diphosphate:ADP delta2-isopentenyltransferase, encoded by HMPREF1426_RS08330 or WP_001964188.1.